588.252 (emmamglass/ProbioticsAndWomensHealth): Glycolysis / Gluconeogenesis
Organism: Providencia stuartii
33 reactions and 61 genes.
The model file names no subsystems; reactions are grouped by the subsystem or pathway that their identifiers have in BiGG, VMH, KEGG or MetaCyc, so a group may be only a fragment of its pathway.
Gene identifiers with a prefix, such as rpe:RPE_2019, appear to be sequence matches in KEGG and can belong to other species.

- Ethanol + NAD ⇌ Acetaldehyde + NADH + H+ in the cytosol. ALCOHOL-DEHYDROG-RXN (EC 1.1.1.1, 1.1.1.71), encoded by rpe:RPE_2019 or ret:RHE_CH00460 or pvc:G3341_09840 or kll:BJF97_30515 or bul:BW21_1944 or pvc:G3341_10550 or kll:BJF97_30560.
- Ursin + Protein N-pros-phosphohistidine ⇌ Arbutin-6P + Protein histidine in the cytosol. Protein-N(pai)-phosphohistidine:sugar N(pai)-phosphotransferase (EC 2.7.1.69), encoded by ecw:EcE24377A_3000 or pvc:G3341_07455.
- Arbutin-6P + H2O ⇌ Quinol + beta-D-Glucose 6-phosphate in the cytosol. Arbutin 6-phosphate glucohydrolase (EC 3.2.1.86), encoded by pvc:G3341_15475 or pvc:G3341_05490 or pvc:G3341_17050.
- D-glucose-6-phosphate ⇌ beta-D-Glucose 6-phosphate in the cytosol. Glucose-6-Phosphate Isomerase (EC 5.1.3.15, 5.3.1.9), encoded by pvc:G3341_01935 or pvc:G3341_09745 or stek:AXG53_18125.
- beta-D-Glucose 6-phosphate ⇌ D-fructose-6-phosphate in the cytosol. Glucose-6-Phosphate Isomerase (EC 5.3.1.9), encoded by pvc:G3341_01935.
- beta-D-Glucose + ATP ⇌ ADP + H+ + beta-D-Glucose 6-phosphate in the cytosol. Glucokinase (EC 2.7.1.1, 2.7.1.2), encoded by plw:D5F53_09795 or myl:C3E77_01360 or mtim:DIR46_18455 or rgu:A4W93_04245 or ptx:ABW99_20025 or csr:Cspa_c55570 or hhl:Halha_2127 or caba:SBC2_11180.
- Salicin-6P + H2O ⇌ Saligenin + beta-D-Glucose 6-phosphate in the cytosol. Salicin 6-phosphate glucohydrolase (EC 3.2.1.86), encoded by pvc:G3341_15475 or pvc:G3341_05490 or pvc:G3341_17050.
- Salicin + Protein N-pros-phosphohistidine ⇌ Salicin-6P + Protein histidine in the cytosol. Protein-N(pai)-phosphohistidine:sugar N(pai)-phosphotransferase (EC 2.7.1.69), encoded by ecw:EcE24377A_3000 or pvc:G3341_07455.
- Protein N-pros-phosphohistidine + ALPHA-D-GLUCOSE ⇌ Protein histidine + 6-O-phosphonato-alpha-D-glucopyranose in the cytosol. Protein-N(pai)-phosphohistidine:sugar N(pai)-phosphotransferase (EC 2.7.1.69), encoded by pvc:G3341_00550 or pvc:G3341_07455.
- 6-O-phosphonato-alpha-D-glucopyranose ⇌ 6-O-phosphonato-beta-D-fructofuranose in the cytosol. RXN-6182 (EC 5.3.1.9), encoded by pvc:G3341_01935.
- ATP + 6-O-phosphonato-beta-D-fructofuranose ⇌ 1,6-di-O-phosphonato-beta-D-fructofuranose + ADP + H+ in the cytosol. 6-phosphofructokinase (EC 2.7.1.11), encoded by pvc:G3341_19020.
- H2O + 1,6-di-O-phosphonato-beta-D-fructofuranose ⇌ Phosphate + 6-O-phosphonato-beta-D-fructofuranose in the cytosol. D-fructose 1,6-diphosphatase (EC 3.1.3.11), encoded by pvc:G3341_17840 or pvc:G3341_12785.
- 1,6-di-O-phosphonato-beta-D-fructofuranose ⇌ Glycerone-phosphate + Glyceraldehyde3-phosphate in the cytosol. 1,6-Diphosphofructose aldolase (EC 4.1.2.13), encoded by pvc:G3341_03745 or pvc:G3341_09255 or pvc:G3341_00515.
- Glyceraldehyde3-phosphate ⇌ Glycerone-phosphate in the cytosol. Triosephosphate Isomerase (EC 5.3.1.1), encoded by pvc:G3341_18995.
- NAD + Phosphate + Glyceraldehyde3-phosphate ⇌ NADH + H+ + 1,3-Bisphospho-D-glycerate in the cytosol. 3-phosphoglyceraldehyde dehydrogenase (EC 1.2.1.12, 1.2.1.59), encoded by psi:S70_00740.
- ATP + 3-Phosphoglycerate ⇌ 1,3-Bisphospho-D-glycerate + ADP in the cytosol. 3-PGK (EC 2.7.2.3), encoded by pvc:G3341_03740 or dsd:GD606_04755.
- ALPHA-D-GLUCOSE + ATP ⇌ ADP + H+ + 6-O-phosphonato-alpha-D-glucopyranose in the cytosol. ATP:alpha-D-glucose 6-phosphotransferase (EC 2.7.1.1, 2.7.1.2), encoded by plw:D5F53_09795 or myl:C3E77_01360 or mtim:DIR46_18455 or rgu:A4W93_04245 or ptx:ABW99_20025 or csr:Cspa_c55570 or hhl:Halha_2127 or caba:SBC2_11180.
- Pyrroloquinoline-quinone + Ethanol → Acetaldehyde + PQQH2 in the cytosol. Ethanol:Cytochrome C Oxidoreductase (EC 1.1.2.8), encoded by sfd:USDA257_c26010.
- 3-Phosphoglycerate ⇌ 2-Phospho-D-glycerate in the cytosol. 2-Phospho-D-glycerate 2,3-phosphomutase (EC 5.4.2.1, 5.4.2.11, 5.4.2.12), encoded by pvc:G3341_14855 or bfm:BP422_21470 or pvc:G3341_03075.
- 2-Phospho-D-glycerate ⇌ H2O + Phosphoenolpyruvate in the cytosol. 14-3-2-protein (EC 4.2.1.11), encoded by pvc:G3341_05185.
- Oxaloacetate + GTP ⇌ CO2 + GDP + Phosphoenolpyruvate in the cytosol. Gtp:Oxaloacetate Carboxy-Lyase (Adding Gtp;Phosphoenolpyruvate-Forming) (EC 4.1.1.32), encoded by tbz:BK011_03200.
- ADP + Phosphoenolpyruvate + H+ ⇌ ATP + Pyruvate in the cytosol. ATP:pyruvate 2-O-phosphotransferase (EC 2.7.1.40), encoded by pvc:G3341_11780 or pvc:G3341_11000.
- Pyruvate + TPP + H+ → CO2 + 2-Hydroxyethyl-ThPP in the cytosol. pyruvate dehydrogenase E1 component alpha subunit (EC 1.2.4.1, 2.2.1.6, 4.1.1.1), encoded by pvc:G3341_02480 or rub:GBA63_11955 or pvc:G3341_18420 or psi:S70_07865 or phei:NCTC12003_01235 or pvc:G3341_05930 or pvc:G3341_18425 or pvc:G3341_06090 or pvc:G3341_12290.
- Lipoamide + 2-Hydroxyethyl-ThPP ⇌ TPP + S-Acetyldihydrolipoamide in the cytosol. 2-(alpha-Hydroxyethyl)thiamine diphosphate:lipoamide (EC 1.2.4.1), encoded by pvc:G3341_06090.
- Dihydrolipoamide + Acetyl-CoA ⇌ S-Acetyldihydrolipoamide + CoA in the cytosol. DIHYDLIPACETRANS-RXN (EC 2.3.1.12), encoded by pvc:G3341_06095.
- ATP + Oxaloacetate ⇌ ADP + CO2 + Phosphoenolpyruvate in the cytosol. ATP:oxaloacetate carboxy-lyase (transphosphorylating) (EC 4.1.1.49), encoded by pvc:G3341_00440.
- D-Glucose ⇌ beta-D-Glucose in the cytosol. Aldose 1-epimerase (EC 5.1.3.3), encoded by pvc:G3341_06735.
- Glucose-1-phosphate ⇌ D-glucose-6-phosphate in the cytosol. Phosphoglucomutase (EC 5.4.2.2, 5.4.2.5), encoded by pvc:G3341_14175 or scou:SCORR_v1c07590.
- Oxaloacetate + ITP → CO2 + Phosphoenolpyruvate + IDP in the cytosol. Itp:Oxaloacetate Carboxy-Lyase (Adding Itp; Phosphoenolpyruvate-Forming) (EC 4.1.1.32), encoded by tbz:BK011_03200.
- Dihydrolipoamide-E + NAD ⇌ NADH + H+ + Enzyme N6-(lipoyl)lysine in the cytosol. Enzyme N6-(Dihydrolipoyl)Lysine:Nad+ Oxidoreductase; Dihydrolipoyl Dehydrogenase (EC 1.8.1.4), encoded by pvc:G3341_06100.
- ATP + CoA + Acetate → PPi + AMP + Acetyl-CoA + H+ in the cytosol. Acetyl-Coa Synthetase (EC 6.2.1.1), encoded by pvc:G3341_00295.
- ATP + CoA + Acetate ⇌ ADP + Phosphate + Acetyl-CoA in the cytosol. Acetate--Coa Ligase (Adp-Forming) (EC 6.2.1.13), encoded by tag:Tagg_0726.
- H2O + Glucose-1-phosphate → Phosphate + ALPHA-D-GLUCOSE in the cytosol. Alpha-D-Glucose-1-Phosphate Phosphohydrolase (EC 3.1.3.10), encoded by pvc:G3341_01255 or pvc:G3341_13405.